Cardiolipin Biosynthesis CL(16:1(9Z)/18:1(9Z)/22:5(7Z,10Z,13Z,16Z,19Z)/22:6(4Z,7Z,10Z,13Z,16Z,19Z)) (SMP0210171)

Organism: Homo sapiens
Category: Metabolite Pathway / Metabolic

Reactions among these elements:
1. Dihydroxyacetone phosphate + NADH => Glycerol 3-phosphate + NAD; catalyst: Glycerol-3-phosphate dehydrogenase [NAD(+)], cytoplasmic (GPD1)
2. LysoPA(16:1(9Z)/0:0) + Oleoyl-CoA => PA(16:1(9Z)/18:1(9Z)) + Coenzyme A; catalyst: 1-Acyl-sn-glycerol-3-phosphate acyltransferase epsilon (AGPAT5)
3. Cytidine triphosphate + PA(16:1(9Z)/18:1(9Z)) => Pyrophosphate + CDP-DG(16:1(9Z)/18:1(9Z)); catalyst: Phosphatidate cytidylyltransferase 2 (CDS2)
4. CDP-DG(16:1(9Z)/18:1(9Z)) + Glycerol 3-phosphate => PGP(16:1(9Z)/18:1(9Z)) + Cytidine monophosphate; catalyst: CDP-diacylglycerol--glycerol-3-phosphate 3-phosphatidyltransferase, mitochondrial (PGS1)

Proteins:
Glycerol-3-phosphate dehydrogenase [NAD(+)], cytoplasmic (GPD1, P21695); 1-Acyl-sn-glycerol-3-phosphate acyltransferase epsilon (AGPAT5, Q9NUQ2); Phosphatidate cytidylyltransferase 2 (CDS2, O95674); CDP-diacylglycerol--glycerol-3-phosphate 3-phosphatidyltransferase, mitochondrial (PGS1, Q32NB8); Phosphatidylglycerophosphatase and protein-tyrosine phosphatase 1 (PTPMT1, Q8WUK0); Cardiolipin synthase (CRLS1, Q9UJA2)

Metabolites:
CDP-DG(16:1(9Z)/18:1(9Z)); CDP-DG(22:5(7Z,10Z,13Z,16Z,19Z)/22:6(4Z,7Z,10Z,13Z,16Z,19Z)); Cytidine monophosphate; Cytidine triphosphate; Dihydroxyacetone phosphate; Glycerol 3-phosphate; LysoPA(16:1(9Z)/0:0); NAD; NADH; Oleoyl-CoA; PA(16:1(9Z)/18:1(9Z)); PG(16:0/16:0); PGP(16:1(9Z)/18:1(9Z))

Summary:
Cardiolipin (CL) is an important component of the inner mitochondrial membrane where it constitutes about 20% of the total lipid composition. It is essential for the optimal function of numerous enzymes that are involved in mitochondrial energy metabolism (Wikipedia). Cardiolipin biosynthesis occurs mainly in the mitochondria, but there also exists an alternative synthesis route for CDP-diacylglycerol that takes place in the endoplasmic reticulum. This second route may supplement this pathway. All membrane-localized enzymes are coloured dark green in the image. First, dihydroxyacetone phosphate (or glycerone phosphate) from glycolysis is used by the cytosolic enzyme glycerol-3-phosphate dehydrogenase [NAD(+)] to synthesize sn-glycerol 3-phosphate. Second, the mitochondrial outer membrane enzyme glycerol-3-phosphate acyltransferase esterifies an acyl-group to the sn-1 position of sn-glycerol 3-phosphate to form 1-acyl-sn-glycerol 3-phosphate (lysophosphatidic acid or LPA). Third, the enzyme 1-acyl-sn-glycerol-3-phosphate acyltransferase converts LPA into phosphatidic acid (PA or 1,2-diacyl-sn-glycerol 3-phosphate) by esterifying an acyl-group to the sn-2 position of the glycerol backbone. PA is then transferred to the inner mitochondrial membrane to continue cardiolipin synthesis. Fourth, magnesium-dependent phosphatidate cytidylyltransferase catalyzes the conversion of PA into CDP-diacylglycerol. Fifth, CDP-diacylglycerol--glycerol-3-phosphate 3-phosphatidyltransferase synthesizes phosphatidylglycerophosphate (PGP). Sixth, phosphatidylglycerophosphatase and protein-tyrosine phosphatase dephosphorylates PGP to form phosphatidylglycerol (PG). Last, cardiolipin synthase catalyzes the synthesis of cardiolipin by transferring a phosphatidyl group from a second CDP-diacylglycerol to PG. It requires a divalent metal cation cofactor.

References:
PMID 16678169, PMID 21173190, PMID 22409430, PMID 18238778, PMID 16460752, PMID 24549054, PMID 7772607, PMID 14702039, PMID 17974005